# Cardiolipin Biosynthesis CL(10:0/15:0/i-18:0/19:0) (SMP0178072, PW179764)

Organism: Homo sapiens
Category: Metabolic

## Summary
Cardiolipin (CL) is an important component of the inner mitochondrial membrane where it constitutes about 20% of the total lipid composition. It is essential for the optimal function of numerous enzymes that are involved in mitochondrial energy metabolism (Wikipedia). Cardiolipin biosynthesis occurs mainly in the mitochondria, but there also exists an alternative synthesis route for CDP-diacylglycerol that takes place in the endoplasmic reticulum. This second route may supplement this pathway. All membrane-localized enzymes are coloured dark green in the image. First, dihydroxyacetone phosphate (or glycerone phosphate) from glycolysis is used by the cytosolic enzyme glycerol-3-phosphate dehydrogenase [NAD(+)] to synthesize sn-glycerol 3-phosphate. Second, the mitochondrial outer membrane enzyme glycerol-3-phosphate acyltransferase esterifies an acyl-group to the sn-1 position of sn-glycerol 3-phosphate to form 1-acyl-sn-glycerol 3-phosphate (lysophosphatidic acid or LPA). Third, the enzyme 1-acyl-sn-glycerol-3-phosphate acyltransferase converts LPA into phosphatidic acid (PA or 1,2-diacyl-sn-glycerol 3-phosphate) by esterifying an acyl-group to the sn-2 position of the glycerol backbone. PA is then transferred to the inner mitochondrial membrane to continue cardiolipin synthesis. Fourth, magnesium-dependent phosphatidate cytidylyltransferase catalyzes the conversion of PA into CDP-diacylglycerol. Fifth, CDP-diacylglycerol--glycerol-3-phosphate 3-phosphatidyltransferase synthesizes phosphatidylglycerophosphate (PGP). Sixth, phosphatidylglycerophosphatase and protein-tyrosine phosphatase dephosphorylates PGP to form phosphatidylglycerol (PG). Last, cardiolipin synthase catalyzes the synthesis of cardiolipin by transferring a phosphatidyl group from a second CDP-diacylglycerol to PG. It requires a divalent metal cation cofactor.

## References
PMID 16678169, PMID 21173190, PMID 22409430, PMID 18238778, PMID 16460752, PMID 24549054, PMID 7772607, PMID 14702039, PMID 17974005